One subsystem of AGORA 1.03 Butyricicoccus pullicaecorum 1.2, a genome-scale metabolic model of Butyricicoccus pullicaecorum 1.2: 10 reactions and 12 genes.

reaction | equation | compartment | EC | gene rule | PMID
N-Acetylglucosamine-6-Phosphate Deacetylase | N-acetyl-D-glucosamine 6-phosphate(2-) + H2O -> acetate + D-Glucosamine 6-phosphate | cytosol | 3.5.1.25 | g.31101.CDS.2359 | -
Glucosamine-6-Phosphate Deaminase | D-Glucosamine 6-phosphate + H2O -> D-Fructose 6-phosphate + Ammonium | cytosol | 3.5.99.6 | g.31101.CDS.2799 or g.31101.CDS.147 | -
Glutamine-Fructose-6-Phosphate Transaminase | D-Fructose 6-phosphate + L-glutamine -> D-Glucosamine 6-phosphate + L-glutamate(1-) | cytosol | 2.6.1.16 | 1203606.4.peg.2046 or 1203606.4.peg.569 or 1203606.4.peg.715 | -
Hexosaminidase | N,N-diacetylchitobiose + H2O <-> 2 N-acetyl-D-glucosamine | cytosol | 3.2.1.52 | g.31101.CDS.2138 | -
UDP-N-Acetylglucosamine Diphosphorylase | N-Acetyl-D-glucosamine 1-phosphate + H+ + UTP -> Diphosphate + UDP-N-acetyl-alpha-D-glucosamine(2-) | cytosol | 2.7.7.23 | 1203606.4.peg.139 | -
UDP-N-acetylglucosamine 2-epimerase | UDP-N-acetyl-alpha-D-glucosamine(2-) <-> UDP-N-acetyl-D-mannosamine | cytosol | 5.1.3.14 | g.31101.CDS.318 | -
beta-1,4-N-acetylmannosaminyltransferase | UDP-N-acetyl-D-mannosamine + Undecaprenyl diphospho N-acetyl-glucosamine <-> N-Acetyl-beta-D-mannosaminyl-1,4-N-acetyl-D- glucosaminyldiphosphoundecaprenol + H+ + UDP | cytosol | - | g.31101.CDS.787 | -
UDP-N-acetyl-D-glucosamine 2-epimerase (Hydrolysis) | H2O + UDP-N-acetyl-alpha-D-glucosamine(2-) <-> N-acetyl-D-mannosamine + H+ + UDP | cytosol | 3.2.1.183, 5.1.3.14, 5.1.3.7 | g.31101.CDS.318 | -
UDP-N-Acetylglucosamine 4-Epimerase | UDP-N-acetyl-alpha-D-glucosamine(2-) <-> UDP-N-acetyl-D-galactosamine(2-) | cytosol | 5.1.3.2, 5.1.3.7 | g.31101.CDS.1707 | -
UDP-N-acetylglucosamine 1-carboxyvinyltransferase (EC 2.5.1.7) | Phosphoenolpyruvate + UDP-N-acetyl-alpha-D-glucosamine(2-) <-> phosphate + UDP-N-acetyl-3-O-(1-carboxyvinyl)-D-glucosamine | cytosol | 2.5.1.7 | g.31101.CDS.499 | -

Genes: g.31101.CDS.2359, g.31101.CDS.2138, g.31101.CDS.2799, g.31101.CDS.147, 1203606.4.peg.2046, 1203606.4.peg.569, 1203606.4.peg.715, g.31101.CDS.787, g.31101.CDS.318, g.31101.CDS.1707, g.31101.CDS.499, 1203606.4.peg.139

Subsystem: Aminosugar metabolism